ELEG2014-04.16 (ImNotaGit/MTA): coenzyme A biosynthesis
Organism: an organism or community that the file does not name
5 reactions and 5 genes.

1. Pantothenate kinase, EC 2.7.1.33
   (R)-pantothenate + ATP → D-4-phosphopantothenate + 2 proton + ADP  (cytosol)
   Genes: pnk-4
   Note: Synonyms: Pantothenic acid kinase
proteins: C42D8.3
citations:

2. Phosphopantothenate--cysteine ligase, EC 6.3.2.5
   D-4-phosphopantothenate + L-cysteine + CTP ⇌ R-4-phosphopantothenoyl-L-cysteine + diphosphate + proton + CMP  (cytosol)
   Genes: Y71H2AM.6
   Note: Synonyms: Phosphopantothenoylcysteine synthetase
proteins: MONOMER909-3096
citations:

3. Phosphopantothenoylcysteine decarboxylase, EC 4.1.1.36
   R-4-phosphopantothenoyl-L-cysteine + proton ⇌ CO2 + 4-phosphopantetheine  (cytosol)
   Genes: F25H9.6
   Note: Synonyms: none
proteins: F25H9.6
citations:

4. Pantetheine-phosphate adenylyltransferase, EC 2.7.7.3
   4-phosphopantetheine + ATP → diphosphate + dephospho-CoA  (cytosol)
   Genes: Y65B4A.8
   Note: Synonyms: PPAT, Phosphopantetheine adenylyltransferase, Dephospho-CoA diphosphorylase, Dephospho-CoA pyrophosphorylase
proteins: Y65B4A.8
citations:

5. Dephospho-CoA kinase, EC 2.7.1.24
   ATP + dephospho-CoA → 2 proton + ADP + coenzyme A  (cytosol)
   Genes: (Y65B4A.8) or (T05G5.5)
   Note: Synonyms: none
proteins: Y65B4A.8, T05G5.5
citations: